Path2Models BMID000000140274: Phenylalanine, tyrosine and tryptophan biosynthesis
Organism: Dehalococcoides sp. (strain VS)
29 reactions and 44 genes.
The model assigns no subsystems; reactions are grouped by the KEGG pathway of their KEGG reaction, so a group may be only a fragment of its pathway. Arrows are two-way because the pipeline did not curate directions.

reaction | equation | compartment | EC | gene rule | PMID
L-serine hydro-lyase [adding 1-C-(indol-3-yl)glycerol 3-phosphate; L-tryptophan and glyceraldehyde-3-phosphate-forming] | H2O + D-glyceraldehyde 3-phosphate + L-tryptophan zwitterion ⇌ L-serine + (1S,2R)-1-C-(indol-3-yl)glycerol 3-phosphate(2-) | intracellular | 4.2.1.20 | DhcVS_1257 or DhcVS_1258 or DhcVS_905 or MetaCyc_GJ8J_1226_MONOMER | -
(1S,2R)-1-C-(indol-3-yl)glycerol 3-phosphate D-glyceraldehyde-3-phosphate-lyase | indole + D-glyceraldehyde 3-phosphate ⇌ (1S,2R)-1-C-(indol-3-yl)glycerol 3-phosphate(2-) | intracellular | 4.1.2.8, 4.2.1.20 | DhcVS_1258 or MetaCyc_GJ8J_1226_MONOMER or MetaCyc_GJ8J_1227_MONOMER | -
1-(2-Carboxyphenylamino)-1-deoxy-D-ribulose-5-phosphate carboxy-lyase(cyclizing) | H(+) + 1-(2-carboxylatophenylamino)-1-deoxy-D-ribulose 5-phosphate(3-) ⇌ CO(2) + H2O + (1S,2R)-1-C-(indol-3-yl)glycerol 3-phosphate(2-) | intracellular | 4.1.1.48 | DhcVS_1254 or MetaCyc_GJ8J_1223_MONOMER | -
prephenate hydro-lyase (decarboxylating; phenylpyruvate-forming) | H(+) + prephenate ⇌ CO(2) + H2O + keto-phenylpyruvate | intracellular | 1.3.1.12, 4.2.1.51, 4.2.1.91 | DhcVS_1437 or DhcVS_404 or MetaCyc_GJ8J_1404_MONOMER | -
L-arogenate hydro-lyase (decarboxylating; L-phenylalanine-forming) | H(+) + L-arogenate(1-) ⇌ CO(2) + H2O + L-phenylalanine | intracellular | 4.2.1.51, 4.2.1.91 | DhcVS_1437 or DhcVS_404 | -
Prephenate:NAD+ oxidoreductase(decarboxylating) | prephenate + NAD(+) ⇌ NADH(2-) + CO(2) + 3-(4-hydroxyphenyl)pyruvate | intracellular | 1.3.1.12, 1.3.1.43, 1.3.1.52 | DhcVS_403 or MetaCyc_GJ8J_385_MONOMER | -
L-tyrosine:2-oxoglutarate aminotransferase | 2-oxoglutarate + L-tyrosine zwitterion ⇌ 3-(4-hydroxyphenyl)pyruvate + L-glutamate | intracellular | 2.6.1.1, 2.6.1.5, 2.6.1.57, 2.6.1.9 | DhcVS_593 or DhcVS_747 | -
Prephenate:NADP+ oxidoreductase(decarboxylating) | CO(2) + 3-(4-hydroxyphenyl)pyruvate + NADPH ⇌ NADP(+) + prephenate | intracellular | 1.3.1.13, 1.3.1.43 | DhcVS_403 or MetaCyc_GJ8J_385_MONOMER | -
Shikimate:NADP+ 3-oxidoreductase | H(+) + NADPH + 3-Dehydroshikimate ⇌ NADP(+) + shikimate | intracellular | 1.1.1.25, 1.1.1.282 | DhcVS_408 or MetaCyc_GJ8J_390_MONOMER | -
ATP:shikimate 3-phosphotransferase | H(+) + 3-phosphoshikimate + ADP ⇌ ATP + shikimate | intracellular | 2.7.1.71 | DhcVS_407 or MetaCyc_GJ8J_389_MONOMER | -
Shikimate:pyrroloquinoline-quinone 3-oxidoreductase | 3-Dehydroshikimate + pyrroloquinoline quinol(3-) ⇌ pyrroloquinoline quinone + shikimate | intracellular | 1.1.5.8, 1.1.99.25 | DhcVS_408 | -
shikimate:NAD+ 3-oxidoreductase | H(+) + NADH(2-) + 3-Dehydroshikimate ⇌ shikimate + NAD(+) | intracellular | 1.1.1.-, 1.1.1.25, 1.1.1.282 | DhcVS_408 | -
L-phenylalanine:NAD+ oxidoreductase (deaminating) | H2O + NAD(+) + L-phenylalanine ⇌ H(+) + NADH(2-) + NH4(+) + keto-phenylpyruvate | intracellular | 1.4.1.20, 1.4.1.9 | DhcVS_593 or DhcVS_747 | -
chorismate pyruvate-lyase (amino-accepting; anthranilate-forming) | H(+) + anthranilate + H2O + pyruvate ⇌ NH4(+) + chorismate(2-) | intracellular | 4.1.3.27 | DhcVS_1251 or DhcVS_1252 | -
5-O-(1-Carboxyvinyl)-3-phosphoshikimate phosphate-lyase (chorismate-forming) | chorismate(2-) + phosphate ⇌ 5-O-(1-carboxylatovinyl)-3-phosphonatoshikimate | intracellular | 4.2.3.5 | DhcVS_405 or MetaCyc_GJ8J_387_MONOMER | -
Phosphoenolpyruvate:3-phosphoshikimate 5-O-(1-carboxyvinyl)-transferase | 3-phosphoshikimate + phosphoenolpyruvate ⇌ 5-O-(1-carboxylatovinyl)-3-phosphonatoshikimate + phosphate | intracellular | 2.5.1.19 | DhcVS_406 or MetaCyc_GJ8J_388_MONOMER | -
Chorismate pyruvate-lyase (amino-accepting) | H(+) + anthranilate + pyruvate + L-glutamate ⇌ chorismate(2-) + L-glutamine zwitterion | intracellular | 4.1.3.27 | DhcVS_1251 or DhcVS_1252 or MetaCyc_GJ8J_1220_MONOMER | -
Chorismate pyruvatemutase | chorismate(2-) ⇌ prephenate | intracellular | 5.4.99.5 | DhcVS_404 or MetaCyc_GJ8J_386_MONOMER | -
L-Phenylalanine:oxygen oxidoreductase (deaminating) | H2O + dioxygen + L-phenylalanine ⇌ NH4(+) + keto-phenylpyruvate + hydrogen peroxide | intracellular | 1.4.3.2 | DhcVS_593 or DhcVS_747 | -
L-Tyrosine:oxygen oxidoreductase (deaminating) | H(+) + H2O + dioxygen + L-tyrosine zwitterion ⇌ H(+) + NH4(+) + 3-(4-hydroxyphenyl)pyruvate + hydrogen peroxide | intracellular | 1.4.3.2 | DhcVS_593 or DhcVS_747 | -
L-tyrosine:pyruvate aminotransferase | pyruvate + L-tyrosine zwitterion ⇌ 3-(4-hydroxyphenyl)pyruvate + L-alanine zwitterion | intracellular | 2.6.1.58 | DhcVS_593 or DhcVS_747 | -
L-phenylalanine:pyruvate aminotransferase | pyruvate + L-phenylalanine ⇌ keto-phenylpyruvate + L-alanine zwitterion | intracellular | 2.6.1.58 | DhcVS_593 or DhcVS_747 | -
L-Phenylalanine:2-oxoglutarate aminotransferase | 2-oxoglutarate + L-phenylalanine ⇌ keto-phenylpyruvate + L-glutamate | intracellular | 2.6.1.1, 2.6.1.24, 2.6.1.42, 2.6.1.5, 2.6.1.57, 2.6.1.58, 2.6.1.60, 2.6.1.7, 2.6.1.9 | DhcVS_593 or DhcVS_747 or MetaCyc_GJ8J_1095_MONOMER | -
L-serine hydro-lyase (adding indole; L-tryptophan-forming) | H2O + L-tryptophan zwitterion ⇌ indole + L-serine | intracellular | 4.2.1.122, 4.2.1.20 | DhcVS_1257 or DhcVS_905 or DhcVS_1258 or MetaCyc_GJ8J_1226_MONOMER | -
Phosphoenolpyruvate:D-erythrose-4-phosphate C-(1-carboxyvinyl)transferase (phosphate hydrolysing, 2-carboxy-2-oxoethyl-forming) | H2O + D-erythrose 4-phosphate(2-) + phosphoenolpyruvate ⇌ 7-phospho-2-dehydro-3-deoxy-D-arabino-heptonate + phosphate | intracellular | 2.5.1.54, 4.1.2.15 | DhcVS_1256 or DhcVS_411 or MetaCyc_GJ8J_393_MONOMER or MetaCyc_GJ8J_1225_MONOMER | -
2-Dehydro-3-deoxy-D-arabino-heptonate 7-phosphate phosphate-lyase (cyclyzing) | (-)-3-dehydroquinate + phosphate ⇌ 7-phospho-2-dehydro-3-deoxy-D-arabino-heptonate | intracellular | 4.2.3.4, 4.6.1.3 | DhcVS_343 or DhcVS_410 or MetaCyc_GJ8J_326_MONOMER or MetaCyc_GJ8J_392_MONOMER | -
N-(5-Phospho-D-ribosyl)anthranilate:pyrophosphate phosphoribosyl-transferase | anthranilate + 5-phosphoribosyl diphosphate ⇌ diphosphate(3-) + N-(5-phosphonato-beta-D-ribosyl)anthranilate | intracellular | 2.4.2.18 | DhcVS_1253 or DhcVS_133 or MetaCyc_GJ8J_128_MONOMER or MetaCyc_GJ8J_1221_MONOMER or MetaCyc_GJ8J_1222_MONOMER | -
N-(5-Phospho-beta-D-ribosyl)anthranilate ketol-isomerase | N-(5-phosphonato-beta-D-ribosyl)anthranilate ⇌ 1-(2-carboxylatophenylamino)-1-deoxy-D-ribulose 5-phosphate(3-) | intracellular | 5.3.1.24 | DhcVS_1255 or MetaCyc_GJ8J_1224_MONOMER | -
3-Dehydroquinate hydro-lyase | H2O + 3-Dehydroshikimate ⇌ (-)-3-dehydroquinate | intracellular | 4.2.1.10 | DhcVS_409 or MetaCyc_GJ8J_391_MONOMER | -

Genes: DhcVS_1257, DhcVS_1258, DhcVS_905, MetaCyc_GJ8J_1226_MONOMER, DhcVS_593, DhcVS_747, MetaCyc_GJ8J_1095_MONOMER, DhcVS_1256, DhcVS_411, MetaCyc_GJ8J_393_MONOMER, MetaCyc_GJ8J_1225_MONOMER, DhcVS_405, MetaCyc_GJ8J_387_MONOMER, MetaCyc_GJ8J_1227_MONOMER, DhcVS_1254, MetaCyc_GJ8J_1223_MONOMER, DhcVS_1255, MetaCyc_GJ8J_1224_MONOMER, DhcVS_1253, DhcVS_133, MetaCyc_GJ8J_128_MONOMER, MetaCyc_GJ8J_1221_MONOMER, MetaCyc_GJ8J_1222_MONOMER, DhcVS_1251, DhcVS_1252, MetaCyc_GJ8J_1220_MONOMER, DhcVS_404, MetaCyc_GJ8J_386_MONOMER, DhcVS_1437, MetaCyc_GJ8J_1404_MONOMER, DhcVS_403, MetaCyc_GJ8J_385_MONOMER, DhcVS_406, MetaCyc_GJ8J_388_MONOMER, DhcVS_407, MetaCyc_GJ8J_389_MONOMER, DhcVS_408, MetaCyc_GJ8J_390_MONOMER, DhcVS_409, MetaCyc_GJ8J_391_MONOMER, DhcVS_343, DhcVS_410, MetaCyc_GJ8J_326_MONOMER, MetaCyc_GJ8J_392_MONOMER